Lactobacillus brevis WK12 (Tjmoutinho/Lactobacillus): Amino sugar and nucleotide sugar metabolism
Organism: Levilactobacillus brevis
14 reactions and 15 genes.
The model file names no subsystems; reactions are grouped by the subsystem or pathway that their identifiers have in BiGG, VMH, KEGG or MetaCyc, so a group may be only a fragment of its pathway.

reaction | equation | compartment | EC | gene rule | PMID
rxn02975_c: CDP-3,6-dideoxy-D-glucose 2-epimerase | CDPparatose <=> CDPtyvelose | cytosol | 5.1.3.10 | 1580__SBML_DOT1SBML_DOT__peg_._1859 | -
rxn01505_c: N-Acetyl-D-glucosamine 1-phosphate 1,6-phosphomutase | N-Acetyl-D-glucosamine 6-phosphate <=> N-Acetyl-D-glucosamine1-phosphate | cytosol | 5.4.2.3 | 1580__SBML_DOT1SBML_DOT__peg_._1878 or 1580__SBML_DOT1SBML_DOT__peg_._2342 | -
rxn00293_c: UTP:N-acetyl-alpha-D-glucosamine-1-phosphate uridylyltransferase | UTP + N-Acetyl-D-glucosamine1-phosphate <=> PPi + UDP-N-acetylglucosamine | cytosol | 2.7.7.23 | 1580__SBML_DOT1SBML_DOT__peg_._730 and 1580__SBML_DOT1SBML_DOT__peg_._730 | -
rxn00292_c: UDP-N-acetyl-D-glucosamine 2-epimerase | H2O + UDP-N-acetylglucosamine => UDP + N-Acetyl-D-mannosamine | cytosol | 3.2.1.183, 5.1.3.14 | 1580__SBML_DOT1SBML_DOT__peg_._1859 | -
rxn00295_c: UDP-N-acetyl-D-glucosamine 4-epimerase | UDP-N-acetylglucosamine <=> UDP-N-acetyl-D-galactosamine | cytosol | 5.1.3.2, 5.1.3.7 | 1580__SBML_DOT1SBML_DOT__peg_._1149 or 1580__SBML_DOT1SBML_DOT__peg_._1154 or 1580__SBML_DOT1SBML_DOT__peg_._2170 | -
rxn00297_c: UDP-N-acetyl-D-glucosamine 2-epimerase | UDP-N-acetylglucosamine <=> UDP-N-acetyl-D-mannosamine | cytosol | 5.1.3.14 | 1580__SBML_DOT1SBML_DOT__peg_._1859 | -
rxn00461_c: Phosphoenolpyruvate:UDP-N-acetyl-D-glucosamine 1-carboxyvinyl-transferase | UDP-N-acetylglucosamine + Phosphoenolpyruvate <=> Phosphate + UDP-N-acetylglucosamine enolpyruvate | cytosol | 2.5.1.7 | 1580__SBML_DOT1SBML_DOT__peg_._1510 or 1580__SBML_DOT1SBML_DOT__peg_._749 | -
rxn02285_c: UDP-N-acetylmuramate:NADP+ oxidoreductase | NADP + UDP-MurNAc <=> NADPH + H+ + UDP-N-acetylglucosamine enolpyruvate | cytosol | 1.1.1.158, 1.3.1.98 | 1580__SBML_DOT1SBML_DOT__peg_._922 | -
rxn01484_c: N-Acetyl-D-glucosamine-6-phosphate amidohydrolase | H2O + N-Acetyl-D-glucosamine 6-phosphate <=> Acetate + D-Glucosamine phosphate | cytosol | 3.5.1.25 | 1580__SBML_DOT1SBML_DOT__peg_._786 | -
rxn00552_c: D-glucosamine-6-phosphate aminohydrolase (ketol isomerizing) | H2O + D-Glucosamine phosphate => NH3 + D-fructose-6-phosphate | cytosol | 3.5.99.6 | 1580__SBML_DOT1SBML_DOT__peg_._930 | -
rxn01485_c: D-Glucosamine 1-phosphate 1,6-phosphomutase | D-Glucosamine1-phosphate <=> D-Glucosamine phosphate | cytosol | 5.4.2.10 | 1580__SBML_DOT1SBML_DOT__peg_._927 | -
rxn00215_c: UDP-glucose 4,6-hydro-lyase (UDP-4-dehydro-6-deoxy-D-glucose-forming) | UDP-glucose <=> H2O + UDP-4-oxo-6-deoxy-D-glucose | cytosol | 4.2.1.76 | 1580__SBML_DOT1SBML_DOT__peg_._405 | -
rxn03638_c: Acetyl-CoA:D-glucosamine-1-phosphate N-acetyltransferase | Acetyl-CoA + D-Glucosamine1-phosphate => CoA + H+ + N-Acetyl-D-glucosamine1-phosphate | cytosol | 2.3.1.157 | 1580__SBML_DOT1SBML_DOT__peg_._730 and 1580__SBML_DOT1SBML_DOT__peg_._730 | -
rxn01455_c: ATP:D-galacturonate 1-phosphotransferase | ATP + D-Galacturonate <=> ADP + H+ + D-Galacturonate 1-phosphate | cytosol | 2.7.1.44 | 1580__SBML_DOT1SBML_DOT__peg_._1271 | -

Genes: 1580__SBML_DOT1SBML_DOT__peg_._1859, 1580__SBML_DOT1SBML_DOT__peg_._1149, 1580__SBML_DOT1SBML_DOT__peg_._1154, 1580__SBML_DOT1SBML_DOT__peg_._2170, 1580__SBML_DOT1SBML_DOT__peg_._1878, 1580__SBML_DOT1SBML_DOT__peg_._2342, 1580__SBML_DOT1SBML_DOT__peg_._786, 1580__SBML_DOT1SBML_DOT__peg_._930, 1580__SBML_DOT1SBML_DOT__peg_._405, 1580__SBML_DOT1SBML_DOT__peg_._922, 1580__SBML_DOT1SBML_DOT__peg_._1510, 1580__SBML_DOT1SBML_DOT__peg_._749, 1580__SBML_DOT1SBML_DOT__peg_._730, 1580__SBML_DOT1SBML_DOT__peg_._1271, 1580__SBML_DOT1SBML_DOT__peg_._927